Amino acids and related molecules in an organism or community that the file does not name
Subsystem of YT_bin_39_pep (JianfengLiu1/Biohydrogen_GEMs_iMeta), a genome-scale metabolic model of an organism or community that the file does not name. It holds 10 reactions and 5 genes.
The model file names no subsystems; reactions are grouped by the subsystem or pathway that their identifiers have in BiGG, VMH, KEGG or MetaCyc, so a group may be only a fragment of its pathway.

reaction | equation | compartment | EC | gene rule | PMID
Tetrahydrodipicolinate acetyltransferase | Acetyl-CoA + H2O + 2,3,4,5-Tetrahydrodipicolinate <=> N Acetyl L 2 amino 6 oxopimelate + CoA | cytosol | 2.3.1.-, 2.3.1.89 | - | -
Acetyl L L diaminopimelate aminotransferase | N Acetyl L 2 amino 6 oxopimelate + L-Glutamate => N6 Acetyl LL 2 6 diaminopimelate + 2-Oxoglutarate | cytosol | - | - | -
N6 acetyl LL 2 6 diaminoheptanedioate amidohydrolase | N6 Acetyl LL 2 6 diaminopimelate + H2O <=> LL-2,6-Diaminoheptanedioate + Acetate | cytosol | - | - | -
Imidazoleglycerol phosphate dehydratase | D-erythro-1-(Imidazol-4-yl)glycerol 3-phosphate => H2O + 3-(Imidazol-4-yl)-2-oxopropyl phosphate | cytosol | 4.2.1.19 | YT_bin_39_GM001963 | -
L amino acid ligase  L glycine L glycine | ATP + 2 Glycine => ADP + Glycylglycine + H+ + Phosphate | cytosol | - | - | -
Ornithine transacetylase | N2-Acetyl-L-ornithine + L-Glutamate <=> N-Acetyl-L-glutamate + L Ornithine | cytosol | 2.3.1.35 | YT_bin_39_GM000553 | -
Ornithine carbamoyltransferase | Carbamoyl phosphate + L Ornithine <=> L-Citrulline + H+ + Phosphate | cytosol | 2.1.3.3 | YT_bin_39_GM001116 | -
Tryptophanase  L cysteine | L-Cysteine + H2O => Hydrogen sulfide + Ammonium + Pyruvate | cytosol | 4.4.1.1, 4.4.1.28, 4.4.1.8 | YT_bin_39_GM001646 | -
L methionine R oxide reductase  trdrd | L methionine R oxide + Reduced thioredoxin => H2O + L-Methionine + Oxidized thioredoxin | cytosol | - | YT_bin_39_GM000739 | -
L methionine R oxide  H2O2 | Hydrogen peroxide + L-Methionine => H2O + L methionine R oxide | cytosol | - | YT_bin_39_GM000739 | -